One subsystem of AGORA2 Escherichia coli 2770900, a genome-scale metabolic model of Escherichia coli 2770900, version 2.01: 1158 reactions (part 2 of 6).

reaction | equation | compartment | EC | gene rule | PMID
Adenosylcobalamin transport via ABC system, periplasmatic | Adenosylcobalamin [periplasm] + ATP [cytosol] + H2O [cytosol] -> Adenosylcobalamin [cytosol] + ADP [cytosol] + H+ [cytosol] + phosphate [cytosol] | several | - | - | -
Release of B12 by SIMPle Diffusion, periplasmatic | Adenosylcobalamin [cytosol] -> Adenosylcobalamin [periplasm] | several | - | - | -
2-Oxoglutarate diffusion extracellular to periplasm | 2-Oxoglutarate [extracellular space] <-> 2-Oxoglutarate [periplasm] | several | - | - | -
2-oxoglutarate reversible transport via symport, periplasmatic | 2-Oxoglutarate [periplasm] + H+ [periplasm] <-> 2-Oxoglutarate [cytosol] + H+ [cytosol] | several | - | - | -
L-alanyl-L-aspartate diffusion extracellular to periplasm | L-alanyl-L-aspartate [extracellular space] <-> L-alanyl-L-aspartate [periplasm] | several | - | - | -
L-alanyl-L-aspartate transport via ABC system, periplasmatic | L-alanyl-L-aspartate [periplasm] + ATP [cytosol] + H2O [cytosol] -> ADP [cytosol] + L-alanyl-L-aspartate [cytosol] + H+ [cytosol] + phosphate [cytosol] | several | - | - | -
L-alanyl-L-glutamine diffusion extracellular to periplasm | L-alanyl-L-glutamine [extracellular space] <-> L-alanyl-L-glutamine [periplasm] | several | - | - | -
L-alanyl-L-glutamine transport via ABC system, periplasmatic | L-alanyl-L-glutamine [periplasm] + ATP [cytosol] + H2O [cytosol] -> ADP [cytosol] + L-alanyl-L-glutamine [cytosol] + H+ [cytosol] + phosphate [cytosol] | several | - | - | -
L-alanyl-L-glutamate diffusion extracellular to periplasm | L-alanyl-L-glutamate [extracellular space] <-> L-alanyl-L-glutamate [periplasm] | several | - | - | -
L-alanyl-L-glutamate transport via ABC system, periplasmatic | L-alanyl-L-glutamate [periplasm] + ATP [cytosol] + H2O [cytosol] -> ADP [cytosol] + L-alanyl-L-glutamate [cytosol] + H+ [cytosol] + phosphate [cytosol] | several | - | - | -
L-alanylglycine diffusion extracellular to periplasm | L-alanylglycine [extracellular space] <-> L-alanylglycine [periplasm] | several | - | - | -
L-alanylglycine transport via ABC system, periplasmatic | L-alanylglycine [periplasm] + ATP [cytosol] + H2O [cytosol] -> ADP [cytosol] + L-alanylglycine [cytosol] + H+ [cytosol] + phosphate [cytosol] | several | - | - | -
L-alanyl-L-histidine diffusion extracellular to periplasm | L-alanyl-L-histidine [extracellular space] <-> L-alanyl-L-histidine [periplasm] | several | - | - | -
L-alanyl-L-histidine transport via ABC system, periplasmatic | L-alanyl-L-histidine [periplasm] + ATP [cytosol] + H2O [cytosol] -> ADP [cytosol] + L-alanyl-L-histidine [cytosol] + H+ [cytosol] + phosphate [cytosol] | several | - | - | -
L-alanyl-L-leucine diffusion extracellular to periplasm | L-alanyl-L-leucine [extracellular space] <-> L-alanyl-L-leucine [periplasm] | several | - | - | -
L-alanyl-L-leucine transport via ABC system, periplasmatic | L-alanyl-L-leucine [periplasm] + ATP [cytosol] + H2O [cytosol] -> ADP [cytosol] + L-alanyl-L-leucine [cytosol] + H+ [cytosol] + phosphate [cytosol] | several | - | - | -
L-alanyl-L-threonine diffusion extracellular to periplasm | L-alanyl-L-threonine [extracellular space] <-> L-alanyl-L-threonine [periplasm] | several | - | - | -
L-alanyl-L-threonine transport via ABC system, periplasmatic | L-alanyl-L-threonine [periplasm] + ATP [cytosol] + H2O [cytosol] -> ADP [cytosol] + L-alanyl-L-threonine [cytosol] + H+ [cytosol] + phosphate [cytosol] | several | - | - | -
D-alanine diffusion extracellular to periplasm | D-alanine [extracellular space] <-> D-alanine [periplasm] | several | - | - | -
D-Alanine Transport via Proton Symport, periplasmatic | D-alanine [periplasm] + H+ [periplasm] <-> D-alanine [cytosol] + H+ [cytosol] | several | - | - | -
L-alanine diffusion extracellular to periplasm | L-alanine [extracellular space] <-> L-alanine [periplasm] | several | - | - | -
Transport of Alanine via Pat4, periplasmatic | L-alanine [periplasm] <-> L-alanine [cytosol] | several | - | - | -
L-alanine transport in via proton symport, periplasmatic | L-alanine [periplasm] + H+ [periplasm] -> L-alanine [cytosol] + H+ [cytosol] | several | - | - | -
Allantoin diffusion extracellular to periplasm | Allantoin [extracellular space] <-> Allantoin [periplasm] | several | - | - | -
Allatoin transport in via proton symport, periplasmatic | Allantoin [periplasm] + H+ [periplasm] <-> Allantoin [cytosol] + H+ [cytosol] | several | - | - | -
4-Hydroxyalprazolam Glucuronide diffusion extracellular to periplasm | 4-Hydroxyalprazolam Glucuronide [extracellular space] <-> 4-Hydroxyalprazolam Glucuronide [periplasm] | several | - | - | -
Glucuronate transport in via proton symport 4-Hydroxyalprazolam Glucuronide, periplasmatic | 4-Hydroxyalprazolam Glucuronide [periplasm] + H+ [periplasm] -> 4-Hydroxyalprazolam Glucuronide [cytosol] + H+ [cytosol] | several | - | - | -
beta-glucuronidase reaction product export 4-Hydroxyalprazolam, periplasmatic | 4-Hydroxyalprazolam [cytosol] -> 4-Hydroxyalprazolam [periplasm] | several | - | - | -
4-Hydroxyalprazolam diffusion extracellular to periplasm | 4-Hydroxyalprazolam [extracellular space] <-> 4-Hydroxyalprazolam [periplasm] | several | - | - | -
Alpha-Hydroxyalprazolam Glucuronide diffusion extracellular to periplasm | Alpha-Hydroxyalprazolam Glucuronide [extracellular space] <-> Alpha-Hydroxyalprazolam Glucuronide [periplasm] | several | - | - | -
Glucuronate transport in via proton symport Alpha-Hydroxyalprazolam Glucuronide, periplasmatic | Alpha-Hydroxyalprazolam Glucuronide [periplasm] + H+ [periplasm] -> Alpha-Hydroxyalprazolam Glucuronide [cytosol] + H+ [cytosol] | several | - | - | -
beta-glucuronidase reaction product export Alpha-Hydroxyalprazolam, periplasmatic | Alpha-Hydroxyalprazolam [cytosol] -> Alpha-Hydroxyalprazolam [periplasm] | several | - | - | -
Alpha-Hydroxyalprazolam diffusion extracellular to periplasm | Alpha-Hydroxyalprazolam [extracellular space] <-> Alpha-Hydroxyalprazolam [periplasm] | several | - | - | -
Desmethylalfentanil Glucuronide (AM14 Glucuronide) diffusion extracellular to periplasm | Desmethylalfentanil Glucuronide (AM14 Glucuronide) [extracellular space] <-> Desmethylalfentanil Glucuronide (AM14 Glucuronide) [periplasm] | several | - | - | -
Glucuronate transport in via proton symport Desmethylalfentanil Glucuronide (AM14 Glucuronide), periplasmatic | Desmethylalfentanil Glucuronide (AM14 Glucuronide) [periplasm] + H+ [periplasm] -> Desmethylalfentanil Glucuronide (AM14 Glucuronide) [cytosol] + H+ [cytosol] | several | - | - | -
beta-glucuronidase reaction product export Desmethylalfentanil (AM14), periplasmatic | Desmethylalfentanil (AM14) [cytosol] -> Desmethylalfentanil (AM14) [periplasm] | several | - | - | -
Desmethylalfentanil (AM14) diffusion extracellular to periplasm | Desmethylalfentanil (AM14) [extracellular space] <-> Desmethylalfentanil (AM14) [periplasm] | several | - | - | -
beta-glucuronidase reaction product export AM1c (cyclosporine), periplasmatic | AM1c (cyclosporine) [cytosol] -> AM1c (cyclosporine) [periplasm] | several | - | - | -
AM1c (cyclosporine) diffusion extracellular to periplasm | AM1c (cyclosporine) [extracellular space] <-> AM1c (cyclosporine) [periplasm] | several | - | - | -
AM1c-glucuronide (cyclosporine) diffusion extracellular to periplasm | AM1c-glucuronide (cyclosporine) [extracellular space] <-> AM1c-glucuronide (cyclosporine) [periplasm] | several | - | - | -
Glucuronate transport in via proton symport AM1c-glucuronide (cyclosporine), periplasmatic | AM1c-glucuronide (cyclosporine) [periplasm] + H+ [periplasm] -> AM1c-glucuronide (cyclosporine) [cytosol] + H+ [cytosol] | several | - | - | -
N-(4-Hydroxyphenyl)Propanamide Glucuronide (AM5 Glucuronide) diffusion extracellular to periplasm | N-(4-Hydroxyphenyl)Propanamide Glucuronide (AM5 Glucuronide) [extracellular space] <-> N-(4-Hydroxyphenyl)Propanamide Glucuronide (AM5 Glucuronide) [periplasm] | several | - | - | -
Glucuronate transport in via proton symport N-(4-Hydroxyphenyl)Propanamide Glucuronide (AM5 Glucuronide), periplasmatic | N-(4-Hydroxyphenyl)Propanamide Glucuronide (AM5 Glucuronide) [periplasm] + H+ [periplasm] -> N-(4-Hydroxyphenyl)Propanamide Glucuronide (AM5 Glucuronide) [cytosol] + H+ [cytosol] | several | - | - | -
beta-glucuronidase reaction product export N-(4-Hydroxyphenyl)Propanamide (AM5), periplasmatic | N-(4-Hydroxyphenyl)Propanamide (AM5) [cytosol] -> N-(4-Hydroxyphenyl)Propanamide (AM5) [periplasm] | several | - | - | -
N-(4-Hydroxyphenyl)Propanamide (AM5) diffusion extracellular to periplasm | N-(4-Hydroxyphenyl)Propanamide (AM5) [extracellular space] <-> N-(4-Hydroxyphenyl)Propanamide (AM5) [periplasm] | several | - | - | -
Desmethylnoralfentanil Glucuronide (AM6 Glucuronide) diffusion extracellular to periplasm | Desmethylnoralfentanil Glucuronide (AM6 Glucuronide) [extracellular space] <-> Desmethylnoralfentanil Glucuronide (AM6 Glucuronide) [periplasm] | several | - | - | -
Glucuronate transport in via proton symport Desmethylnoralfentanil Glucuronide (AM6 Glucuronide), periplasmatic | Desmethylnoralfentanil Glucuronide (AM6 Glucuronide) [periplasm] + H+ [periplasm] -> Desmethylnoralfentanil Glucuronide (AM6 Glucuronide) [cytosol] + H+ [cytosol] | several | - | - | -
beta-glucuronidase reaction product export Desmethylnoralfentanil (AM6), periplasmatic | Desmethylnoralfentanil (AM6) [cytosol] -> Desmethylnoralfentanil (AM6) [periplasm] | several | - | - | -
Desmethylnoralfentanil (AM6) diffusion extracellular to periplasm | Desmethylnoralfentanil (AM6) [extracellular space] <-> Desmethylnoralfentanil (AM6) [periplasm] | several | - | - | -
Carboxylamiodarone Glucuronide (M19) diffusion extracellular to periplasm | Carboxylamiodarone Glucuronide (M19) [extracellular space] <-> Carboxylamiodarone Glucuronide (M19) [periplasm] | several | - | - | -
Glucuronate transport in via proton symport Carboxylamiodarone Glucuronide (M19), periplasmatic | Carboxylamiodarone Glucuronide (M19) [periplasm] + H+ [periplasm] -> Carboxylamiodarone Glucuronide (M19) [cytosol] + H+ [cytosol] | several | - | - | -
beta-glucuronidase reaction product export Carboxylamiodarone (M12), periplasmatic | Carboxylamiodarone (M12) [cytosol] -> Carboxylamiodarone (M12) [periplasm] | several | - | - | -
Carboxylamiodarone (M12) diffusion extracellular to periplasm | Carboxylamiodarone (M12) [extracellular space] <-> Carboxylamiodarone (M12) [periplasm] | several | - | - | -
Amiodarone Glucuronide (M16) diffusion extracellular to periplasm | Amiodarone Glucuronide (M16) [extracellular space] <-> Amiodarone Glucuronide (M16) [periplasm] | several | - | - | -
Glucuronate transport in via proton symport Amiodarone Glucuronide (M16), periplasmatic | Amiodarone Glucuronide (M16) [periplasm] + H+ [periplasm] -> Amiodarone Glucuronide (M16) [cytosol] + H+ [cytosol] | several | - | - | -
beta-glucuronidase reaction product export Amiodarone, periplasmatic | Amiodarone [cytosol] -> Amiodarone [periplasm] | several | - | - | -
Amiodarone diffusion extracellular to periplasm | Amiodarone [extracellular space] <-> Amiodarone [periplasm] | several | - | - | -
Amantadine M6 Glucuronide diffusion extracellular to periplasm | Amantadine M6 Glucuronide [extracellular space] <-> Amantadine M6 Glucuronide [periplasm] | several | - | - | -
Glucuronate transport in via proton symport Amantadine M6 Glucuronide, periplasmatic | Amantadine M6 Glucuronide [periplasm] + H+ [periplasm] -> Amantadine M6 Glucuronide [cytosol] + H+ [cytosol] | several | - | - | -
beta-glucuronidase reaction product export Oxidation Product Of M3 M6, periplasmatic | Oxidation Product Of M3 M6 [cytosol] -> Oxidation Product Of M3 M6 [periplasm] | several | - | - | -
Oxidation Product Of M3 M6 diffusion extracellular to periplasm | Oxidation Product Of M3 M6 [extracellular space] <-> Oxidation Product Of M3 M6 [periplasm] | several | - | - | -
4-Aminobenzoylglycine Glucuronide diffusion extracellular to periplasm | 4-Aminobenzoylglycine Glucuronide [extracellular space] <-> 4-Aminobenzoylglycine Glucuronide [periplasm] | several | - | - | -
Glucuronate transport in via proton symport 4-Aminobenzoylglycine Glucuronide, periplasmatic | 4-Aminobenzoylglycine Glucuronide [periplasm] + H+ [periplasm] -> 4-Aminobenzoylglycine Glucuronide [cytosol] + H+ [cytosol] | several | - | - | -
beta-glucuronidase reaction product export 4-Aminobenzoylglycine, periplasmatic | 4-Aminobenzoylglycine [cytosol] -> 4-Aminobenzoylglycine [periplasm] | several | - | - | -
4-Aminobenzoylglycine diffusion extracellular to periplasm | 4-Aminobenzoylglycine [extracellular space] <-> 4-Aminobenzoylglycine [periplasm] | several | - | - | -
7-Amino Nitrozepam diffusion extracellular to periplasm | 7-Amino Nitrozepam [extracellular space] <-> 7-Amino Nitrozepam [periplasm] | several | - | - | -
L-arabinose diffusion extracellular to periplasm | L-arabinose [extracellular space] <-> L-arabinose [periplasm] | several | - | - | -
L-arabinose transport via ABC system, periplasmatic | L-arabinose [periplasm] + ATP [cytosol] + H2O [cytosol] -> ADP [cytosol] + L-arabinose [cytosol] + H+ [cytosol] + phosphate [cytosol] | several | 3.6.3.17 | - | -
L-arabinose transport via proton symport, periplasmatic | L-arabinose [periplasm] + H+ [periplasm] <-> L-arabinose [cytosol] + H+ [cytosol] | several | - | - | -
Arbutin diffusion extracellular to periplasm | Arbutin [extracellular space] <-> Arbutin [periplasm] | several | - | - | -
arbutin transport via PEP:Pyr PTS, periplasmatic | Arbutin [periplasm] + Phosphoenolpyruvate [cytosol] -> Arbutin 6-phosphate [cytosol] + Pyruvate [cytosol] | several | - | - | -
L-arginine diffusion extracellular to periplasm | L-arginine [extracellular space] <-> L-arginine [periplasm] | several | - | - | -
Y+Lat2 Utilized Transport, periplasmatic | L-arginine [periplasm] + Ornithine [cytosol] <-> L-arginine [cytosol] + Ornithine [periplasm] | several | - | - | -
ornithine transport via ABC system, periplasmatic | ATP [cytosol] + H2O [cytosol] + Ornithine [periplasm] -> ADP [cytosol] + H+ [cytosol] + Ornithine [cytosol] + phosphate [cytosol] | several | 3.6.3.21 | - | -
putrescine/ornithine antiporter, periplasmatic | Ornithine [cytosol] + Putrescine [periplasm] <-> Ornithine [periplasm] + Putrescine [cytosol] | several | - | - | -
Ornithine diffusion extracellular to periplasm | Ornithine [extracellular space] <-> Ornithine [periplasm] | several | - | - | -
putrescine excretion (cytosol to extracellular), periplasmatic | Putrescine [cytosol] -> Putrescine [periplasm] | several | - | - | -
Putrescine-ABC transport, periplasmatic | ATP [cytosol] + H2O [cytosol] + Putrescine [periplasm] -> ADP [cytosol] + H+ [cytosol] + phosphate [cytosol] + Putrescine [cytosol] | several | 3.6.3.31 | - | -
putrescine transport in via proton symport, periplasmatic | H+ [periplasm] + Putrescine [periplasm] -> H+ [cytosol] + Putrescine [cytosol] | several | - | - | -
Putrescine diffusion extracellular to periplasm | Putrescine [extracellular space] <-> Putrescine [periplasm] | several | - | - | -
L-asparagine diffusion extracellular to periplasm | L-asparagine [extracellular space] <-> L-asparagine [periplasm] | several | - | - | -
L-asparagine reversible transport via proton symport, periplasmatic | L-asparagine [periplasm] + H+ [periplasm] <-> L-asparagine [cytosol] + H+ [cytosol] | several | - | - | -
arsenite diffusion extracellular to periplasm | arsenite [extracellular space] <-> arsenite [periplasm] | several | - | - | -
arsenite transport via diffusion, periplasmatic | arsenite [periplasm] <-> arsenite [cytosol] | several | - | - | -
arsenate diffusion extracellular to periplasm | arsenate [extracellular space] <-> arsenate [periplasm] | several | - | - | -
Arsenate transport via permease, periplasmatic | arsenate [periplasm] <-> arsenate [cytosol] | several | - | - | -
L-aspartate diffusion extracellular to periplasm | L-aspartate [extracellular space] <-> L-aspartate [periplasm] | several | - | - | -
L-aspartate transport via ABC system, periplasmatic | L-aspartate [periplasm] + ATP [cytosol] + H2O [cytosol] -> ADP [cytosol] + L-aspartate [cytosol] + H+ [cytosol] + phosphate [cytosol] | several | 3.6.3.21 | - | -
Aspartate transport via proton symport (2 H) irreversible, periplasmatic | L-aspartate [periplasm] + 2 H+ [periplasm] -> L-aspartate [cytosol] + 2 H+ [cytosol] | several | - | - | -
L-asparate transport via proton symport (3 H), periplasmatic | L-aspartate [periplasm] + 3 H+ [periplasm] -> L-aspartate [cytosol] + 3 H+ [cytosol] | several | - | - | -
beta-glucuronidase reaction product export atorvastatin-acid, periplasmatic | atorvastatin-acid [cytosol] -> atorvastatin-acid [periplasm] | several | - | - | -
atorvastatin-acid diffusion extracellular to periplasm | atorvastatin-acid [extracellular space] <-> atorvastatin-acid [periplasm] | several | - | - | -
atorvastatin-acyl-glucuronide / G2 diffusion extracellular to periplasm | atorvastatin-acyl-glucuronide / G2 [extracellular space] <-> atorvastatin-acyl-glucuronide / G2 [periplasm] | several | - | - | -
Glucuronate transport in via proton symport atorvastatin-acyl-glucuronide / G2, periplasmatic | atorvastatin-acyl-glucuronide / G2 [periplasm] + H+ [periplasm] -> atorvastatin-acyl-glucuronide / G2 [cytosol] + H+ [cytosol] | several | - | - | -
atorvastatin-ether-glucuronide -G1 diffusion extracellular to periplasm | atorvastatin-ether-glucuronide -G1 [extracellular space] <-> atorvastatin-ether-glucuronide -G1 [periplasm] | several | - | - | -
Glucuronate transport in via proton symport atorvastatin-ether-glucuronide -G1, periplasmatic | atorvastatin-ether-glucuronide -G1 [periplasm] + H+ [periplasm] -> atorvastatin-ether-glucuronide -G1 [cytosol] + H+ [cytosol] | several | - | - | -
atorvastatin-lactone-ether-glucuronide / G3 diffusion extracellular to periplasm | atorvastatin-lactone-ether-glucuronide / G3 [extracellular space] <-> atorvastatin-lactone-ether-glucuronide / G3 [periplasm] | several | - | - | -
Glucuronate transport in via proton symport atorvastatin-lactone-ether-glucuronide / G3, periplasmatic | atorvastatin-lactone-ether-glucuronide / G3 [periplasm] + H+ [periplasm] -> atorvastatin-lactone-ether-glucuronide / G3 [cytosol] + H+ [cytosol] | several | - | - | -
beta-glucuronidase reaction product export atorvastatin-lactone, periplasmatic | atorvastatin-lactone [cytosol] -> atorvastatin-lactone [periplasm] | several | - | - | -
atorvastatin-lactone diffusion extracellular to periplasm | atorvastatin-lactone [extracellular space] <-> atorvastatin-lactone [periplasm] | several | - | - | -
Bis-(P-Hydroxy-Phenyl)-Pyridyl-2-Methane Glucuronide diffusion extracellular to periplasm | Bis-(P-Hydroxy-Phenyl)-Pyridyl-2-Methane Glucuronide [extracellular space] <-> Bis-(P-Hydroxy-Phenyl)-Pyridyl-2-Methane Glucuronide [periplasm] | several | - | - | -
Glucuronate transport in via proton symport Bis-(P-Hydroxy-Phenyl)-Pyridyl-2-Methane Glucuronide, periplasmatic | Bis-(P-Hydroxy-Phenyl)-Pyridyl-2-Methane Glucuronide [periplasm] + H+ [periplasm] -> Bis-(P-Hydroxy-Phenyl)-Pyridyl-2-Methane Glucuronide [cytosol] + H+ [cytosol] | several | - | - | -
beta-glucuronidase reaction product export (Bis-(P-Hydroxyphenyl)-Pyridyl-2-Methane, periplasmatic | (Bis-(P-Hydroxyphenyl)-Pyridyl-2-Methane [cytosol] -> (Bis-(P-Hydroxyphenyl)-Pyridyl-2-Methane [periplasm] | several | - | - | -
(Bis-(P-Hydroxyphenyl)-Pyridyl-2-Methane diffusion extracellular to periplasm | (Bis-(P-Hydroxyphenyl)-Pyridyl-2-Methane [extracellular space] <-> (Bis-(P-Hydroxyphenyl)-Pyridyl-2-Methane [periplasm] | several | - | - | -
beta-glucuronidase reaction product export BILR 355, periplasmatic | BILR 355 [cytosol] -> BILR 355 [periplasm] | several | - | - | -
BILR 355 diffusion extracellular to periplasm | BILR 355 [extracellular space] <-> BILR 355 [periplasm] | several | - | - | -
BILR M10 diffusion extracellular to periplasm | BILR M10 [extracellular space] <-> BILR M10 [periplasm] | several | - | - | -
Glucuronate transport in via proton symport BILR M10, periplasmatic | BILR M10 [periplasm] + H+ [periplasm] -> BILR M10 [cytosol] + H+ [cytosol] | several | - | - | -
BILR M12 diffusion extracellular to periplasm | BILR M12 [extracellular space] <-> BILR M12 [periplasm] | several | - | - | -
Glucuronate transport in via proton symport BILR M12, periplasmatic | BILR M12 [periplasm] + H+ [periplasm] -> BILR M12 [cytosol] + H+ [cytosol] | several | - | - | -
beta-glucuronidase reaction product export BILR M14, periplasmatic | BILR M14 [cytosol] -> BILR M14 [periplasm] | several | - | - | -
BILR M14 diffusion extracellular to periplasm | BILR M14 [extracellular space] <-> BILR M14 [periplasm] | several | - | - | -
BILR M15 diffusion extracellular to periplasm | BILR M15 [extracellular space] <-> BILR M15 [periplasm] | several | - | - | -
Glucuronate transport in via proton symport BILR M15, periplasmatic | BILR M15 [periplasm] + H+ [periplasm] -> BILR M15 [cytosol] + H+ [cytosol] | several | - | - | -
BILR M16 diffusion extracellular to periplasm | BILR M16 [extracellular space] <-> BILR M16 [periplasm] | several | - | - | -
Glucuronate transport in via proton symport BILR M16, periplasmatic | BILR M16 [periplasm] + H+ [periplasm] -> BILR M16 [cytosol] + H+ [cytosol] | several | - | - | -
beta-glucuronidase reaction product export BILR M7, periplasmatic | BILR M7 [cytosol] -> BILR M7 [periplasm] | several | - | - | -
BILR M7 diffusion extracellular to periplasm | BILR M7 [extracellular space] <-> BILR M7 [periplasm] | several | - | - | -
Bosentan Glucuronide diffusion extracellular to periplasm | Bosentan Glucuronide [extracellular space] <-> Bosentan Glucuronide [periplasm] | several | - | - | -
Glucuronate transport in via proton symport Bosentan Glucuronide, periplasmatic | Bosentan Glucuronide [periplasm] + H+ [periplasm] -> Bosentan Glucuronide [cytosol] + H+ [cytosol] | several | - | - | -
beta-glucuronidase reaction product export Bosentan, periplasmatic | Bosentan [cytosol] -> Bosentan [periplasm] | several | - | - | -
Bosentan diffusion extracellular to periplasm | Bosentan [extracellular space] <-> Bosentan [periplasm] | several | - | - | -
Biotin diffusion extracellular to periplasm | Biotin [extracellular space] <-> Biotin [periplasm] | several | - | - | -
Biotin uptake via permease (reversible), periplasmatic | Biotin [periplasm] <-> Biotin [cytosol] | several | - | - | -
butanesulfonate diffusion extracellular to periplasm | butanesulfonate [extracellular space] <-> butanesulfonate [periplasm] | several | - | - | -
butanesulfonate transport via ABC system, periplasmatic | ATP [cytosol] + butanesulfonate [periplasm] + H2O [cytosol] -> ADP [cytosol] + butanesulfonate [cytosol] + H+ [cytosol] + phosphate [cytosol] | several | - | - | -
Benzamide transport via proton symport, periplasm | Benzamide [periplasm] + H+ [periplasm] <-> Benzamide [cytosol] + H+ [cytosol] | several | - | - | -
Benzoic Acid Glucuronide diffusion extracellular to periplasm | Benzoic Acid Glucuronide [extracellular space] <-> Benzoic Acid Glucuronide [periplasm] | several | - | - | -
Glucuronate transport in via proton symport Benzoic Acid Glucuronide, periplasmatic | Benzoic Acid Glucuronide [periplasm] + H+ [periplasm] -> Benzoic Acid Glucuronide [cytosol] + H+ [cytosol] | several | - | - | -
beta-glucuronidase reaction product export Benzoate, periplasmatic | benzoate [cytosol] -> benzoate [periplasm] | several | - | - | -
benzoate diffusion extracellular to periplasm | benzoate [extracellular space] <-> benzoate [periplasm] | several | - | - | -
chenodeoxycholate diffusion extracellular to periplasm | chenodeoxycholate [extracellular space] <-> chenodeoxycholate [periplasm] | several | - | - | -
Bile acid transport, chenodeoxycholate, periplasmatic | chenodeoxycholate [periplasm] + H+ [periplasm] <-> chenodeoxycholate [cytosol] + H+ [cytosol] | several | - | - | -
calcium(2+) diffusion extracellular to periplasm | calcium(2+) [extracellular space] <-> calcium(2+) [periplasm] | several | 3.6.3.8 | - | -
Calcium transport via proton antiport, irreversible, periplasmatic | calcium(2+) [periplasm] + H+ [cytosol] -> calcium(2+) [cytosol] + H+ [periplasm] | several | - | - | -
S-carboxy ibuprofen glucuronide diffusion extracellular to periplasm | S-carboxy ibuprofen glucuronide [extracellular space] <-> S-carboxy ibuprofen glucuronide [periplasm] | several | - | - | -
Glucuronate transport in via proton symport (in),S-carboxy ibuprofen glucuronide, periplasmatic | S-carboxy ibuprofen glucuronide [periplasm] + H+ [periplasm] -> S-carboxy ibuprofen glucuronide [cytosol] + H+ [cytosol] | several | - | - | -
beta-glucuronidase reaction product export,S-carboxy ibuprofen, periplasmatic | S-carboxy ibuprofen [cytosol] -> S-carboxy ibuprofen [periplasm] | several | - | - | -
S-carboxy ibuprofen diffusion extracellular to periplasm | S-carboxy ibuprofen [extracellular space] <-> S-carboxy ibuprofen [periplasm] | several | - | - | -
Cob(I)alamin diffusion extracellular to periplasm | Cob(I)alamin [extracellular space] <-> Cob(I)alamin [periplasm] | several | - | - | -
Cob(1)alamin transport via ABC system, periplasmatic | ATP [cytosol] + Cob(I)alamin [periplasm] + H2O [cytosol] -> ADP [cytosol] + Cob(I)alamin [cytosol] + H+ [cytosol] + phosphate [cytosol] | several | 3.6.3.33 | - | -
Cobalamin secretion, periplasmatic | Cob(I)alamin [cytosol] -> Cob(I)alamin [periplasm] | several | - | - | -
Cob(II)alamin diffusion extracellular to periplasm | Cob(II)alamin [extracellular space] <-> Cob(II)alamin [periplasm] | several | - | - | -
Cob(II)alamin transport via ABC system, periplasmatic | ATP [cytosol] + Cob(II)alamin [periplasm] + H2O [cytosol] -> ADP [cytosol] + Cob(II)alamin [cytosol] + H+ [cytosol] + phosphate [cytosol] | several | - | - | -
Carbamazepine Glucuronide diffusion extracellular to periplasm | Carbamazepine Glucuronide [extracellular space] <-> Carbamazepine Glucuronide [periplasm] | several | - | - | -
Glucuronate transport in via proton symport Carbamazepine Glucuronide, periplasmatic | Carbamazepine Glucuronide [periplasm] + H+ [periplasm] -> Carbamazepine Glucuronide [cytosol] + H+ [cytosol] | several | - | - | -
beta-glucuronidase reaction product export Carbamazepine, periplasmatic | Carbamazepine [cytosol] -> Carbamazepine [periplasm] | several | - | - | -
Carbamazepine diffusion extracellular to periplasm | Carbamazepine [extracellular space] <-> Carbamazepine [periplasm] | several | - | - | -
cadmium transport out via ABC system, periplasmatic | ATP [cytosol] + Cadmium [cytosol] + H2O [cytosol] -> ADP [cytosol] + Cadmium [periplasm] + H+ [cytosol] + phosphate [cytosol] | several | - | - | -
Cadmium diffusion extracellular to periplasm | Cadmium [extracellular space] <-> Cadmium [periplasm] | several | - | - | -
CD6168 Glucuronide diffusion extracellular to periplasm | CD6168 Glucuronide [extracellular space] <-> CD6168 Glucuronide [periplasm] | several | - | - | -
Glucuronate transport in via proton symport CD6168 Glucuronide, periplasmatic | CD6168 Glucuronide [periplasm] + H+ [periplasm] -> CD6168 Glucuronide [cytosol] + H+ [cytosol] | several | - | - | -
beta-glucuronidase reaction product export CD6168, periplasmatic | CD6168 [cytosol] -> CD6168 [periplasm] | several | - | - | -
CD6168 diffusion extracellular to periplasm | CD6168 [extracellular space] <-> CD6168 [periplasm] | several | - | - | -
cellobiose diffusion extracellular to periplasm | cellobiose [extracellular space] <-> cellobiose [periplasm] | several | - | - | -
cellobiose transport via PEPPyr PTS, periplasmatic | cellobiose [periplasm] + Phosphoenolpyruvate [cytosol] -> 6-Phospho-beta-D-glucosyl-(1,4)-D-glucose [cytosol] + Pyruvate [cytosol] | several | - | - | -
L-cysteinylglycine diffusion extracellular to periplasm | L-cysteinylglycine [extracellular space] <-> L-cysteinylglycine [periplasm] | several | - | - | -
L-cysteinylglycine transport via ABC system, periplasmatic | ATP [cytosol] + L-cysteinylglycine [periplasm] + H2O [cytosol] -> ADP [cytosol] + L-cysteinylglycine [cytosol] + H+ [cytosol] + phosphate [cytosol] | several | - | - | -
Chloramphenicol 3-Glucuronide diffusion extracellular to periplasm | Chloramphenicol 3-Glucuronide [extracellular space] <-> Chloramphenicol 3-Glucuronide [periplasm] | several | - | - | -
Glucuronate transport in via proton symport Chloramphenicol 3-Glucuronide, periplasmatic | Chloramphenicol 3-Glucuronide [periplasm] + H+ [periplasm] -> Chloramphenicol 3-Glucuronide [cytosol] + H+ [cytosol] | several | - | - | -
beta-glucuronidase reaction product export Chloramphenicol, periplasmatic | Chloramphenicol [cytosol] -> Chloramphenicol [periplasm] | several | - | - | -
Chloramphenicol diffusion extracellular to periplasm | Chloramphenicol [extracellular space] <-> Chloramphenicol [periplasm] | several | - | - | -
Cholate diffusion extracellular to periplasm | Cholate [extracellular space] <-> Cholate [periplasm] | several | - | - | -
Bile acid transport, cholate, periplasmatic | Cholate [periplasm] + H+ [periplasm] <-> Cholate [cytosol] + H+ [cytosol] | several | - | - | -
Choline diffusion extracellular to periplasm | Choline [extracellular space] <-> Choline [periplasm] | several | - | - | -
choline transport via proton symport, reversible, periplasmatic | Choline [periplasm] + H+ [periplasm] <-> Choline [cytosol] + H+ [cytosol] | several | - | - | -
Citrate diffusion extracellular to periplasm | Citrate [extracellular space] <-> Citrate [periplasm] | several | - | - | -
Citrate transport via succinate antiport, periplasmatic | Citrate [periplasm] + Succinate [cytosol] <-> Citrate [cytosol] + Succinate [periplasm] | several | - | - | -
succinate transport via proton symport (2 H), periplasmatic | 2 H+ [periplasm] + Succinate [periplasm] -> 2 H+ [cytosol] + Succinate [cytosol] | several | - | - | -
Succinate transport via diffusion, periplasmatic | Succinate [cytosol] <-> Succinate [periplasm] | several | - | - | -
Succintate transport via proton symport (3 H), periplasmatic | 3 H+ [periplasm] + Succinate [periplasm] -> 3 H+ [cytosol] + Succinate [cytosol] | several | - | - | -
Succinate diffusion extracellular to periplasm | Succinate [extracellular space] <-> Succinate [periplasm] | several | - | - | -
Carboxycelecoxib Glucuronide diffusion extracellular to periplasm | Carboxycelecoxib Glucuronide [extracellular space] <-> Carboxycelecoxib Glucuronide [periplasm] | several | - | - | -
Glucuronate transport in via proton symport Carboxycelecoxib Glucuronide, periplasmatic | Carboxycelecoxib Glucuronide [periplasm] + H+ [periplasm] -> Carboxycelecoxib Glucuronide [cytosol] + H+ [cytosol] | several | - | - | -
beta-glucuronidase reaction product export Carboxycelecoxib, periplasmatic | Carboxycelecoxib [cytosol] -> Carboxycelecoxib [periplasm] | several | - | - | -
Carboxycelecoxib diffusion extracellular to periplasm | Carboxycelecoxib [extracellular space] <-> Carboxycelecoxib [periplasm] | several | - | - | -
Celecoxib Glucuronide diffusion extracellular to periplasm | Celecoxib Glucuronide [extracellular space] <-> Celecoxib Glucuronide [periplasm] | several | - | - | -
Glucuronate transport in via proton symport Celecoxib Glucuronide, periplasmatic | Celecoxib Glucuronide [periplasm] + H+ [periplasm] -> Celecoxib Glucuronide [cytosol] + H+ [cytosol] | several | - | - | -
beta-glucuronidase reaction product export Celecoxib, periplasmatic | Celecoxib [cytosol] -> Celecoxib [periplasm] | several | - | - | -
Celecoxib diffusion extracellular to periplasm | Celecoxib [extracellular space] <-> Celecoxib [periplasm] | several | - | - | -
beta-glucuronidase reaction product export Clopidogrel Carboxylic Acid, periplasmatic | Clopidogrel Carboxylic Acid [cytosol] -> Clopidogrel Carboxylic Acid [periplasm] | several | - | - | -
Clopidogrel Carboxylic Acid diffusion extracellular to periplasm | Clopidogrel Carboxylic Acid [extracellular space] <-> Clopidogrel Carboxylic Acid [periplasm] | several | - | - | -
Clopidogrel Acyl-Beta-D-Glucuronide diffusion extracellular to periplasm | Clopidogrel Acyl-Beta-D-Glucuronide [extracellular space] <-> Clopidogrel Acyl-Beta-D-Glucuronide [periplasm] | several | - | - | -
Glucuronate transport in via proton symport Clopidogrel Acyl-Beta-D-Glucuronide, periplasmatic | Clopidogrel Acyl-Beta-D-Glucuronide [periplasm] + H+ [periplasm] -> Clopidogrel Acyl-Beta-D-Glucuronide [cytosol] + H+ [cytosol] | several | - | - | -
Chloride diffusion extracellular to periplasm | Chloride [extracellular space] <-> Chloride [periplasm] | several | - | - | -
Major Facilitator(MFS) TCDB:2.A.1.14.6, periplasmatic | Chloride [periplasm] <-> Chloride [cytosol] | several | - | - | -
carbon dioxide diffusion extracellular to periplasm | CO2 [extracellular space] <-> CO2 [periplasm] | several | - | - | -
CO2 Transporter via Diffusion, periplasmatic | CO2 [periplasm] <-> CO2 [cytosol] | several | - | - | -
Co2+ diffusion extracellular to periplasm | Co2+ [extracellular space] <-> Co2+ [periplasm] | several | - | - | -
cobalt transport in/out via permease (no H+), periplasmatic | Co2+ [cytosol] <-> Co2+ [periplasm] | several | - | - | -
L-Carnitine diffusion extracellular to periplasm | L-Carnitine [extracellular space] <-> L-Carnitine [periplasm] | several | - | - | -
Carnitine/butyrobetaine antiporter, periplasmatic | L-Carnitine [periplasm] + gamma-butyrobetaine [cytosol] <-> L-Carnitine [cytosol] + gamma-butyrobetaine [periplasm] | several | - | - | -
gamma-butyrobetaine diffusion extracellular to periplasm | gamma-butyrobetaine [extracellular space] <-> gamma-butyrobetaine [periplasm] | several | - | - | -
beta-glucuronidase reaction product export cerivastatin-M1, periplasmatic | cerivastatin-M1 [cytosol] -> cerivastatin-M1 [periplasm] | several | - | - | -
cerivastatin-M1 diffusion extracellular to periplasm | cerivastatin-M1 [extracellular space] <-> cerivastatin-M1 [periplasm] | several | - | - | -
beta-glucuronidase reaction product export cerivastatin-M23, periplasmatic | cerivastatin-M23 [cytosol] -> cerivastatin-M23 [periplasm] | several | - | - | -
cerivastatin-M23 diffusion extracellular to periplasm | cerivastatin-M23 [extracellular space] <-> cerivastatin-M23 [periplasm] | several | - | - | -
cytosine diffusion extracellular to periplasm | cytosine [extracellular space] <-> cytosine [periplasm] | several | - | - | -
cytosine transport in via proton symport, periplasmatic | cytosine [periplasm] + H+ [periplasm] -> cytosine [cytosol] + H+ [cytosol] | several | - | - | -

Subsystem: Transport, periplasmatic